# Carbon fixation in photosynthetic organisms - Nostoc sp. NIES-3756
KEGG pathway non00710
Organism: Nostoc sp. NIES-3756 (Prokaryotes > Bacteria > Cyanobacteriota > Nostoc)
Genes are placed on KEGG's reference pathway by orthology. The organism may not use every step.
Class: Metabolism > Energy metabolism

Reductive pentose phosphate cycle (Calvin cycle) (module M00165, complete in this genome):
Step 1: CO2 + D-Ribulose 1,5-bisphosphate => 3-Phospho-D-glycerate. D-Ribulose 1,5-bisphosphate + CO2 + H2O <=> 2 3-Phospho-D-glycerate (R00024, EC 4.1.1.39). Catalysed by ribulose-bisphosphate carboxylase large chain: rbcL (NOS3756_17100); ribulose-bisphosphate carboxylase small chain: rbcS (NOS3756_17120).
Step 2: 3-Phospho-D-glycerate => 3-Phospho-D-glyceroyl phosphate. ATP + 3-Phospho-D-glycerate <=> ADP + 3-Phospho-D-glyceroyl phosphate (R01512, EC 2.7.2.3). Catalysed by phosphoglycerate kinase: pgk (NOS3756_49900).
Step 3: 3-Phospho-D-glyceroyl phosphate => D-Glyceraldehyde 3-phosphate. D-Glyceraldehyde 3-phosphate + Orthophosphate + NAD+ <=> 3-Phospho-D-glyceroyl phosphate + NADH + H+ (R01061, EC 1.2.1.12, 1.2.1.59). Catalysed by glyceraldehyde 3-phosphate dehydrogenase (phosphorylating): NOS3756_07090; glyceraldehyde-3-phosphate dehydrogenase (NAD(P)+) (phosphorylating): NOS3756_28700. Alternatively: D-Glyceraldehyde 3-phosphate + Orthophosphate + NADP+ <=> 3-Phospho-D-glyceroyl phosphate + NADPH + H+ (R01063, EC 1.2.1.59). Catalysed by glyceraldehyde-3-phosphate dehydrogenase (NAD(P)+) (phosphorylating): NOS3756_28700.
Step 4: D-Glyceraldehyde 3-phosphate <=> Glycerone phosphate (R01015, EC 5.3.1.1). Catalysed by triosephosphate isomerase (TIM): tpiA (NOS3756_03480).
Step 5: D-Glyceraldehyde 3-phosphate + Glycerone phosphate => D-Fructose 1,6-bisphosphate. D-Fructose 1,6-bisphosphate <=> Glycerone phosphate + D-Glyceraldehyde 3-phosphate (R01068, EC 4.1.2.13). Catalysed by fructose-bisphosphate aldolase, class II: fda (NOS3756_08310); fructose-bisphosphate aldolase, class I: NOS3756_00750.
Step 6: D-Fructose 1,6-bisphosphate => D-Fructose 6-phosphate. D-Fructose 1,6-bisphosphate + H2O <=> D-Fructose 6-phosphate + Orthophosphate (R00762, EC 3.1.3.11). Catalysed by fructose-1,6-bisphosphatase I: NOS3756_12900; fructose-1,6-bisphosphatase II / sedoheptulose-1,7-bisphosphatase: glpX (NOS3756_50560).
Step 7: D-Fructose 6-phosphate + D-Glyceraldehyde 3-phosphate <=> D-Erythrose 4-phosphate + D-Xylulose 5-phosphate (R01067, EC 2.2.1.1). Catalysed by transketolase: NOS3756_15330.
Step 8: D-Erythrose 4-phosphate + Glycerone phosphate => Sedoheptulose 1,7-bisphosphate. Sedoheptulose 1,7-bisphosphate <=> Glycerone phosphate + D-Erythrose 4-phosphate (R01829, EC 4.1.2.13). Catalysed by fructose-bisphosphate aldolase, class II: fda; fructose-bisphosphate aldolase, class I: NOS3756_00750.
Step 9: From the product of step 7: D-Erythrose 4-phosphate + D-Fructose 6-phosphate => Sedoheptulose 7-phosphate + D-Glyceraldehyde 3-phosphate. Sedoheptulose 7-phosphate + D-Glyceraldehyde 3-phosphate <=> D-Erythrose 4-phosphate + D-Fructose 6-phosphate (R08575, EC 2.2.1.2). Catalysed by transaldolase: tal_1 (NOS3756_07070), tal_2 (NOS3756_12910).
Step 10: From the product of step 8: Sedoheptulose 1,7-bisphosphate => Sedoheptulose 7-phosphate. Sedoheptulose 1,7-bisphosphate + H2O <=> Sedoheptulose 7-phosphate + Orthophosphate (R01845, EC 3.1.3.11, 3.1.3.37). Catalysed by fructose-1,6-bisphosphatase II / sedoheptulose-1,7-bisphosphatase: glpX.
Step 11: Sedoheptulose 7-phosphate + D-Glyceraldehyde 3-phosphate <=> D-Ribose 5-phosphate + D-Xylulose 5-phosphate (R01641, EC 2.2.1.1). Catalysed by transketolase: NOS3756_15330.
Step 12: D-Ribose 5-phosphate <=> D-Ribulose 5-phosphate (R01056, EC 5.3.1.6). Catalysed by ribose 5-phosphate isomerase A: NOS3756_41730.
Step 13: From the product of step 11: D-Xylulose 5-phosphate => D-Ribulose 5-phosphate. D-Ribulose 5-phosphate <=> D-Xylulose 5-phosphate (R01529, EC 5.1.3.1). Catalysed by ribulose-phosphate 3-epimerase: NOS3756_50190.
Step 14: D-Ribulose 5-phosphate => D-Ribulose 1,5-bisphosphate. ATP + D-Ribulose 5-phosphate <=> ADP + D-Ribulose 1,5-bisphosphate (R01523, EC 2.7.1.19). Catalysed by phosphoribulokinase: prk (NOS3756_05810), NOS3756_26460.

CAM (Crassulacean acid metabolism), dark (module M00168, complete in this genome):
Step 1: Phosphoenolpyruvate + CO2 => Oxaloacetate. Orthophosphate + Oxaloacetate <=> H2O + Phosphoenolpyruvate + CO2 (R00345, EC 4.1.1.31). Catalysed by phosphoenolpyruvate carboxylase: NOS3756_02730.
Step 2: Oxaloacetate => (S)-Malate. (S)-Malate + NAD+ <=> Oxaloacetate + NADH + H+ (R00342, EC 1.1.1.37). Catalysed by malate dehydrogenase: NOS3756_08560.

Compounds on the reference map, across all species:
H2O; CO2; Pyruvate; Oxaloacetate; L-Alanine; L-Aspartate; Phosphoenolpyruvate; D-Fructose 6-phosphate; Glycerone phosphate; D-Ribose 5-phosphate; D-Glyceraldehyde 3-phosphate; (S)-Malate; 3-Phospho-D-glycerate; D-Ribulose 5-phosphate; D-Xylulose 5-phosphate; 3-Phospho-D-glyceroyl phosphate; D-Erythrose 4-phosphate; D-Fructose 1,6-bisphosphate; Sedoheptulose 1,7-bisphosphate; D-Ribulose 1,5-bisphosphate; Sedoheptulose 7-phosphate

Modules complete in this genome:
* CAM (Crassulacean acid metabolism), dark (M00168)
* Reductive pentose phosphate cycle (Calvin cycle) (M00165)

Related pathways:
* Glycolysis / Gluconeogenesis; Phenylalanine, tyrosine and tryptophan biosynthesis; Glyoxylate and dicarboxylate metabolism; Other carbon fixation pathways
